Cardiolipin Biosynthesis CL(a-13:0/15:0/i-20:0/i-24:0) (SMP0232278)

Organism: Homo sapiens
Category: Metabolite Pathway / Metabolic

Summary:
Cardiolipin (CL) is an important component of the inner mitochondrial membrane where it constitutes about 20% of the total lipid composition. It is essential for the optimal function of numerous enzymes that are involved in mitochondrial energy metabolism (Wikipedia). Cardiolipin biosynthesis occurs mainly in the mitochondria, but there also exists an alternative synthesis route for CDP-diacylglycerol that takes place in the endoplasmic reticulum. This second route may supplement this pathway. All membrane-localized enzymes are coloured dark green in the image. First, dihydroxyacetone phosphate (or glycerone phosphate) from glycolysis is used by the cytosolic enzyme glycerol-3-phosphate dehydrogenase [NAD(+)] to synthesize sn-glycerol 3-phosphate. Second, the mitochondrial outer membrane enzyme glycerol-3-phosphate acyltransferase esterifies an acyl-group to the sn-1 position of sn-glycerol 3-phosphate to form 1-acyl-sn-glycerol 3-phosphate (lysophosphatidic acid or LPA). Third, the enzyme 1-acyl-sn-glycerol-3-phosphate acyltransferase converts LPA into phosphatidic acid (PA or 1,2-diacyl-sn-glycerol 3-phosphate) by esterifying an acyl-group to the sn-2 position of the glycerol backbone. PA is then transferred to the inner mitochondrial membrane to continue cardiolipin synthesis. Fourth, magnesium-dependent phosphatidate cytidylyltransferase catalyzes the conversion of PA into CDP-diacylglycerol. Fifth, CDP-diacylglycerol--glycerol-3-phosphate 3-phosphatidyltransferase synthesizes phosphatidylglycerophosphate (PGP). Sixth, phosphatidylglycerophosphatase and protein-tyrosine phosphatase dephosphorylates PGP to form phosphatidylglycerol (PG). Last, cardiolipin synthase catalyzes the synthesis of cardiolipin by transferring a phosphatidyl group from a second CDP-diacylglycerol to PG. It requires a divalent metal cation cofactor.

Proteins:
Glycerol-3-phosphate dehydrogenase [NAD(+)], cytoplasmic (GPD1, P21695); 1-Acyl-sn-glycerol-3-phosphate acyltransferase epsilon (AGPAT5, Q9NUQ2); Phosphatidate cytidylyltransferase 2 (CDS2, O95674); CDP-diacylglycerol--glycerol-3-phosphate 3-phosphatidyltransferase, mitochondrial (PGS1, Q32NB8); Phosphatidylglycerophosphatase and protein-tyrosine phosphatase 1 (PTPMT1, Q8WUK0); Cardiolipin synthase (CRLS1, Q9UJA2); Glycerol-3-phosphate acyltransferase

Genes in the diagram:
GPAM

Metabolites:
Anteisotridecanoyl-CoA; CDP-DG(i-20:0/i-24:0); Coenzyme A; Cytidine monophosphate; Cytidine triphosphate; Dihydroxyacetone phosphate; Glycerol 3-phosphate; Hydrogen Ion; LysoPA(a-13:0/0:0); NAD; NADH; Pentadecanoyl-CoA; PG(16:0/16:0); Phosphate; Pyrophosphate; Water

Reactions among these elements:
1. Dihydroxyacetone phosphate + NADH => Glycerol 3-phosphate + NAD; catalyst: Glycerol-3-phosphate dehydrogenase [NAD(+)], cytoplasmic (GPD1)
2. Anteisotridecanoyl-CoA + Glycerol 3-phosphate => Coenzyme A + LysoPA(a-13:0/0:0); catalyst: Glycerol-3-phosphate acyltransferase (GPAM)

References:
PMID 16678169, PMID 21173190, PMID 22409430, PMID 16460752, PMID 24549054, PMID 7772607, PMID 14702039, PMID 17974005